KBase model GCF_000252855.1: Thiamine metabolism
Organism: Riemerella anatipestifer ATCC 11845 = DSM 15868
5 reactions and 2 genes.
The model file names no subsystems; reactions are grouped by the subsystem or pathway that their identifiers have in BiGG, VMH, KEGG or MetaCyc, so a group may be only a fragment of its pathway.

1. ATP:thiamine diphosphotransferase (rxn00440_c0), EC 2.7.6.2
   ATP + Thiamin ⇌ AMP + TPP + H+  (cytosol)
   Genes: RA0C_RS09595

2. ATP:thiamin-phosphate phosphotransferase (rxn00438_c0), EC 2.7.4.16
   ATP + H+ + Thiamine phosphate ⇌ ADP + TPP  (cytosol)
   Genes: RA0C_RS07660

3. ATP:4-amino-2-methyl-5-phosphomethylpyrimidine phosphotransferase (rxn03108_c0), EC 2.7.4.7
   ATP + H+ + 4-Amino-5-phosphomethyl-2-methylpyrimidine → ADP + 4-Amino-2-methyl-5-diphosphomethylpyrimidine  (cytosol)

4. 2-methyl-4-amino-5-hydroxymethylpyrimidine-diphosphate:4-methyl-5-(2-phosphoethyl)-thiazole 2-methyl-4-aminopyridine-5-methenyltransferase (rxn02305_c0), EC 2.5.1.3
   4-Methyl-5--2-phosphoethyl-thiazole + 4-Amino-2-methyl-5-diphosphomethylpyrimidine → PPi + Thiamine phosphate  (cytosol)

5. 1-Deoxy-D-xylulose-5-phosphate pyruvate-lyase (carboxylating) (rxn03909_c0), EC 2.2.1.7
   Pyruvate + H+ + Glyceraldehyde3-phosphate → CO2 + 1-deoxy-D-xylulose5-phosphate  (cytosol)

Genes: RA0C_RS09595, RA0C_RS07660